Purine metabolism - Vibrio parahaemolyticus BB22OP
KEGG pathway vpb00230
Organism: Vibrio parahaemolyticus BB22OP (Prokaryotes > Bacteria > other Gammaproteobacteria > Vibrio)
Derived from the reference map by orthology, which does not show that the pathway is active here.
Class: Metabolism > Nucleotide metabolism

[Guanine ribonucleotide biosynthesis, IMP => GDP,GTP (module M00050, complete in this genome)]
1. IMP => Xanthosine 5'-phosphate. IMP + NAD+ + H2O <=> Xanthosine 5'-phosphate + NADH + H+ (R01130, EC 1.1.1.205). Catalysed by IMP dehydrogenase: VPBB_0587.
2. Xanthosine 5'-phosphate => GMP. ATP + Xanthosine 5'-phosphate + Ammonia <=> AMP + Diphosphate + GMP (R01230, EC 6.3.5.2). Catalysed by GMP synthase (glutamine-hydrolysing): VPBB_0588. Alternatively: ATP + Xanthosine 5'-phosphate + L-Glutamine + H2O <=> AMP + Diphosphate + GMP + L-Glutamate (R01231, EC 6.3.5.2). Catalysed by GMP synthase (glutamine-hydrolysing): VPBB_0588.
3. GMP <=> GDP. ATP + GMP <=> ADP + GDP (R00332, EC 2.7.4.8). Catalysed by guanylate kinase: VPBB_0152.
4. GDP <=> GTP. ATP + GDP <=> ADP + GTP (R00330, EC 2.7.4.6). Catalysed by nucleoside-diphosphate kinase: VPBB_0576.

[Adenine ribonucleotide biosynthesis, IMP => ADP,ATP (module M00049, complete in this genome)]
1. IMP => N6-(1,2-Dicarboxyethyl)-AMP. GTP + IMP + L-Aspartate <=> GDP + Orthophosphate + N6-(1,2-Dicarboxyethyl)-AMP (R01135, EC 6.3.4.4). Catalysed by adenylosuccinate synthase: VPBB_A0346, VPBB_2662.
2. N6-(1,2-Dicarboxyethyl)-AMP => AMP. N6-(1,2-Dicarboxyethyl)-AMP <=> Fumarate + AMP (R01083, EC 4.3.2.2). Catalysed by adenylosuccinate lyase: VPBB_1055.
3. AMP <=> ADP. ATP + AMP <=> 2 ADP (R00127, EC 2.7.4.3). Catalysed by adenylate kinase: VPBB_0780.
4. ADP <=> ATP. ATP + NDP <=> ADP + Nucleoside triphosphate (R00331, EC 2.7.4.6). Catalysed by nucleoside-diphosphate kinase: VPBB_0576.

[Deoxyribonucleotide biosynthesis, ADP/GDP/CDP/UDP => dATP/dGTP/dCTP/dUTP (module M00053, complete in this genome)]
1. ADP => dADP. dADP + Thioredoxin disulfide + H2O <=> Thioredoxin + ADP (R02017, EC 1.17.4.1). Catalysed by ribonucleoside-diphosphate reductase alpha chain: VPBB_1775; ribonucleoside-diphosphate reductase beta chain: VPBB_1776.
2. dADP <=> dATP. ATP + dADP <=> ADP + dATP (R01137, EC 2.7.4.6). Catalysed by nucleoside-diphosphate kinase: VPBB_0576.
3. New starting compound: GDP => dGDP. dGDP + Thioredoxin disulfide + H2O <=> GDP + Thioredoxin (R02019, EC 1.17.4.1). Catalysed by ribonucleoside-diphosphate reductase alpha chain: VPBB_1775; ribonucleoside-diphosphate reductase beta chain: VPBB_1776.
4. dGDP <=> dGTP. ATP + dGDP <=> ADP + dGTP (R01857, EC 2.7.4.6). Catalysed by nucleoside-diphosphate kinase: VPBB_0576.
5. New starting compound: CDP => dCDP. dCDP + Thioredoxin disulfide + H2O <=> Thioredoxin + CDP (R02024, EC 1.17.4.1). Catalysed by ribonucleoside-diphosphate reductase alpha chain: VPBB_1775; ribonucleoside-diphosphate reductase beta chain: VPBB_1776.
6. dCDP => dCTP. ATP + dCDP <=> ADP + dCTP (R02326, EC 2.7.4.6). Catalysed by nucleoside-diphosphate kinase: VPBB_0576.
7. New starting compound: UDP => dUDP. dUDP + Thioredoxin disulfide + H2O <=> Thioredoxin + UDP (R02018, EC 1.17.4.1). Catalysed by ribonucleoside-diphosphate reductase alpha chain: VPBB_1775; ribonucleoside-diphosphate reductase beta chain: VPBB_1776.
8. dUDP => dUTP. ATP + dUDP <=> ADP + dUTP (R02331, EC 2.7.4.6). Catalysed by nucleoside-diphosphate kinase: VPBB_0576.

[De novo purine biosynthesis, PRPP + glutamine => IMP (module M00048, partly present)]
1. 5-Phospho-alpha-D-ribose 1-diphosphate + L-Glutamine => 5-Phosphoribosylamine. 5-Phosphoribosylamine + Diphosphate + L-Glutamate <=> L-Glutamine + 5-Phospho-alpha-D-ribose 1-diphosphate + H2O (R01072, EC 2.4.2.14). Catalysed by amidophosphoribosyltransferase: VPBB_2004.
2. 5-Phosphoribosylamine => 5'-Phosphoribosylglycinamide. ATP + 5-Phosphoribosylamine + Glycine <=> ADP + Orthophosphate + 5'-Phosphoribosylglycinamide (R04144, EC 6.3.4.13). Catalysed by phosphoribosylamine---glycine ligase: VPBB_2747.
3. 5'-Phosphoribosylglycinamide => 5'-Phosphoribosyl-N-formylglycinamide. 10-Formyltetrahydrofolate + 5'-Phosphoribosylglycinamide <=> Tetrahydrofolate + 5'-Phosphoribosyl-N-formylglycinamide (R04325, EC 2.1.2.2). Catalysed by phosphoribosylglycinamide formyltransferase 1: VPBB_2102. Alternatively: Formate + ATP + 5'-Phosphoribosylglycinamide <=> ADP + Orthophosphate + 5'-Phosphoribosyl-N-formylglycinamide (R06974, EC 6.3.1.21). Catalysed by phosphoribosylglycinamide formyltransferase 2: VPBB_1221.
4. 5'-Phosphoribosyl-N-formylglycinamide => 2-(Formamido)-N1-(5'-phosphoribosyl)acetamidine. ATP + 5'-Phosphoribosyl-N-formylglycinamide + L-Glutamine + H2O <=> ADP + Orthophosphate + 2-(Formamido)-N1-(5'-phosphoribosyl)acetamidine + L-Glutamate (R04463, EC 6.3.5.3). Catalysed by phosphoribosylformylglycinamidine synthase: VPBB_0636.
5. 2-(Formamido)-N1-(5'-phosphoribosyl)acetamidine => Aminoimidazole ribotide. ATP + 2-(Formamido)-N1-(5'-phosphoribosyl)acetamidine <=> ADP + Orthophosphate + Aminoimidazole ribotide (R04208, EC 6.3.3.1). Catalysed by phosphoribosylformylglycinamidine cyclo-ligase: VPBB_2101.
6. Aminoimidazole ribotide => 5-Carboxyamino-1-(5-phospho-D-ribosyl)imidazole. ATP + Aminoimidazole ribotide + HCO3- <=> ADP + Orthophosphate + 5-Carboxyamino-1-(5-phospho-D-ribosyl)imidazole (R07404, EC 6.3.4.18). Catalysed by 5-(carboxyamino)imidazole ribonucleotide synthase: VPBB_2869.
7. 5-Carboxyamino-1-(5-phospho-D-ribosyl)imidazole <=> 1-(5-Phospho-D-ribosyl)-5-amino-4-imidazolecarboxylate. Reaction R07405. No gene is listed for this step.
8. 1-(5-Phospho-D-ribosyl)-5-amino-4-imidazolecarboxylate <=> 1-(5'-Phosphoribosyl)-5-amino-4-(N-succinocarboxamide)-imidazole. ATP + 1-(5-Phospho-D-ribosyl)-5-amino-4-imidazolecarboxylate + L-Aspartate <=> ADP + Orthophosphate + 1-(5'-Phosphoribosyl)-5-amino-4-(N-succinocarboxamide)-imidazole (R04591, EC 6.3.2.6). Catalysed by phosphoribosylaminoimidazole-succinocarboxamide synthase: VPBB_1187.
9. 1-(5'-Phosphoribosyl)-5-amino-4-(N-succinocarboxamide)-imidazole <=> 1-(5'-Phosphoribosyl)-5-amino-4-imidazolecarboxamide. 1-(5'-Phosphoribosyl)-5-amino-4-(N-succinocarboxamide)-imidazole <=> Fumarate + 1-(5'-Phosphoribosyl)-5-amino-4-imidazolecarboxamide (R04559, EC 4.3.2.2). Catalysed by adenylosuccinate lyase: VPBB_1055.
10. 1-(5'-Phosphoribosyl)-5-amino-4-imidazolecarboxamide => 1-(5'-Phosphoribosyl)-5-formamido-4-imidazolecarboxamide. 10-Formyltetrahydrofolate + 1-(5'-Phosphoribosyl)-5-amino-4-imidazolecarboxamide <=> Tetrahydrofolate + 1-(5'-Phosphoribosyl)-5-formamido-4-imidazolecarboxamide (R04560, EC 2.1.2.3). Catalysed by phosphoribosylaminoimidazolecarboxamide formyltransferase / IMP cyclohydrolase: VPBB_2746.
11. 1-(5'-Phosphoribosyl)-5-formamido-4-imidazolecarboxamide <=> IMP. IMP + H2O <=> 1-(5'-Phosphoribosyl)-5-formamido-4-imidazolecarboxamide (R01127, EC 3.5.4.10). Catalysed by phosphoribosylaminoimidazolecarboxamide formyltransferase / IMP cyclohydrolase: VPBB_2746.

[Adenine ribonucleotide degradation, AMP => Urate (module M00958, partly present)]
1. AMP => IMP. Reaction R00181. No gene is listed for this step.
2. IMP => Inosine. IMP + H2O <=> Inosine + Orthophosphate (R01126, EC 3.1.3.5). Catalysed by 5'-nucleotidase: VPBB_A0799; 5'/3'-nucleotidase: VPBB_2380; 5'-nucleotidase / UDP-sugar diphosphatase: VPBB_0717, VPBB_1131.
3. From the substrate of step 1: AMP => Adenosine. AMP + H2O <=> Adenosine + Orthophosphate (R00183, EC 3.1.3.5). Catalysed by 5'-nucleotidase: VPBB_A0799; 5'/3'-nucleotidase: VPBB_2380; 5'-nucleotidase / UDP-sugar diphosphatase: VPBB_0717, VPBB_1131.
4. Adenosine => Inosine. Adenosine + H2O <=> Inosine + Ammonia (R01560, EC 3.5.4.4). Catalysed by adenosine deaminase: VPBB_0106; purine-nucleoside/S-methyl-5'-thioadenosine phosphorylase / adenosine deaminase: VPBB_0533.
5. Inosine <=> Hypoxanthine. Inosine + Orthophosphate <=> Hypoxanthine + alpha-D-Ribose 1-phosphate (R01863, EC 2.4.2.1). Catalysed by purine-nucleoside phosphorylase: VPBB_0061; purine-nucleoside phosphorylase: VPBB_A1347, VPBB_2259; purine-nucleoside/S-methyl-5'-thioadenosine phosphorylase / adenosine deaminase: VPBB_0533; purine/pyrimidine-nucleoside phosphorylase: VPBB_A0050.
6. Hypoxanthine => Xanthine. Reaction R01768 or R01769. No gene is listed for this step.
7. Xanthine => Urate. Reaction R02103 or R02107. No gene is listed for this step.

[Guanine ribonucleotide degradation, GMP => Urate (module M00959, partly present)]
1. GMP => Guanosine. GMP + H2O <=> Guanosine + Orthophosphate (R01227, EC 3.1.3.5). Catalysed by 5'-nucleotidase: VPBB_A0799; 5'/3'-nucleotidase: VPBB_2380; 5'-nucleotidase / UDP-sugar diphosphatase: VPBB_0717, VPBB_1131.
2. Guanosine <=> Guanine. Guanosine + Orthophosphate <=> Guanine + alpha-D-Ribose 1-phosphate (R02147, EC 2.4.2.1). Catalysed by purine-nucleoside phosphorylase: VPBB_0061; purine-nucleoside phosphorylase: VPBB_A1347, VPBB_2259; purine-nucleoside/S-methyl-5'-thioadenosine phosphorylase / adenosine deaminase: VPBB_0533; purine/pyrimidine-nucleoside phosphorylase: VPBB_A0050.
3. Guanine => Xanthine. Reaction R01676. No gene is listed for this step.
4. Xanthine => Urate. Reaction R02103 or R02107. No gene is listed for this step.

[Further reactions]
* D-Ribose 5-phosphate => 5-Phospho-alpha-D-ribose 1-diphosphate. ATP + D-Ribose 5-phosphate <=> AMP + 5-Phospho-alpha-D-ribose 1-diphosphate (R01049, EC 2.7.6.1). Catalysed by ribose-phosphate pyrophosphokinase: VPBB_0708.
* 1-(5'-Phosphoribosyl)-5-amino-4-imidazolecarboxamide <=> 5-Amino-4-imidazolecarboxyamide. 1-(5'-Phosphoribosyl)-5-amino-4-imidazolecarboxamide + Diphosphate <=> 5-Amino-4-imidazolecarboxyamide + 5-Phospho-alpha-D-ribose 1-diphosphate (R04378, EC 2.4.2.7). Catalysed by adenine phosphoribosyltransferase: VPBB_1999.
* AMP => Adenine. AMP + H2O <=> Adenine + D-Ribose 5-phosphate (R00182, EC 3.2.2.4). Catalysed by pyrimidine/purine-5'-nucleotide nucleosidase: VPBB_0669.
* Adenine => Hypoxanthine. Adenine + H2O <=> Hypoxanthine + Ammonia (R01244, EC 3.5.4.2). Catalysed by adenine deaminase: VPBB_A1173.
* Hypoxanthine => IMP. IMP + Diphosphate <=> Hypoxanthine + 5-Phospho-alpha-D-ribose 1-diphosphate (R01132, EC 2.4.2.8). Catalysed by hypoxanthine phosphoribosyltransferase: VPBB_2337.
* Adenine <=> Deoxyadenosine. Deoxyadenosine + Orthophosphate <=> Adenine + 2-Deoxy-D-ribose 1-phosphate (R02557, EC 2.4.2.1). Catalysed by purine-nucleoside phosphorylase: VPBB_0061; purine-nucleoside phosphorylase: VPBB_A1347, VPBB_2259.
* dAMP <=> dADP. ATP + dAMP <=> ADP + dADP (R01547, EC 2.7.4.3). Catalysed by adenylate kinase: VPBB_0780.
* dAMP <=> Deoxyadenosine. dAMP + H2O <=> Deoxyadenosine + Orthophosphate (R02088, EC 3.1.3.5, 3.1.3.89). Catalysed by 5'-nucleotidase: VPBB_A0799; 5'/3'-nucleotidase: VPBB_2380; 5'-deoxynucleotidase: VPBB_0884; 5'-nucleotidase / UDP-sugar diphosphatase: VPBB_0717, VPBB_1131.
* Deoxyadenosine => Deoxyinosine. Deoxyadenosine + H2O <=> Deoxyinosine + Ammonia (R02556, EC 3.5.4.4). Catalysed by adenosine deaminase: VPBB_0106.
* Deoxyinosine <=> Hypoxanthine. Deoxyinosine + Orthophosphate <=> Hypoxanthine + 2-Deoxy-D-ribose 1-phosphate (R02748, EC 2.4.2.1). Catalysed by purine-nucleoside phosphorylase: VPBB_0061; purine-nucleoside phosphorylase: VPBB_A1347, VPBB_2259.
* AMP <=> Adenine. AMP + Diphosphate <=> Adenine + 5-Phospho-alpha-D-ribose 1-diphosphate (R00190, EC 2.4.2.7). Catalysed by adenine phosphoribosyltransferase: VPBB_1999.
* Inosine <=> IMP. ATP + Inosine <=> ADP + IMP (R01131, EC 2.7.1.73). Catalysed by inosine kinase: VPBB_1059, VPBB_A0781.
* Adenosine <=> Adenine. Adenosine + Orthophosphate <=> Adenine + alpha-D-Ribose 1-phosphate (R01561, EC 2.4.2.1). Catalysed by purine-nucleoside phosphorylase: VPBB_0061; purine-nucleoside phosphorylase: VPBB_A1347, VPBB_2259; purine-nucleoside/S-methyl-5'-thioadenosine phosphorylase / adenosine deaminase: VPBB_0533; purine/pyrimidine-nucleoside phosphorylase: VPBB_A0050.
* Xanthine => Xanthosine 5'-phosphate. Xanthosine 5'-phosphate + Diphosphate <=> Xanthine + 5-Phospho-alpha-D-ribose 1-diphosphate (R02142, EC 2.4.2.22, 2.4.2.8). Catalysed by hypoxanthine phosphoribosyltransferase: VPBB_2337; xanthine phosphoribosyltransferase: VPBB_0643.
* Xanthosine 5'-phosphate => Xanthosine. Xanthosine 5'-phosphate + H2O <=> Xanthosine + Orthophosphate (R02719, EC 3.1.3.5). Catalysed by 5'-nucleotidase: VPBB_A0799; 5'/3'-nucleotidase: VPBB_2380; 5'-nucleotidase / UDP-sugar diphosphatase: VPBB_0717, VPBB_1131.
* Xanthosine <=> Xanthine. Xanthosine + Orthophosphate <=> Xanthine + alpha-D-Ribose 1-phosphate (R02297, EC 2.4.2.1). Catalysed by purine-nucleoside phosphorylase: VPBB_0061; purine-nucleoside phosphorylase: VPBB_A1347, VPBB_2259; purine/pyrimidine-nucleoside phosphorylase: VPBB_A0050.
* P1,P4-Bis(5'-adenosyl)tetraphosphate => ADP. P1,P4-Bis(5'-adenosyl)tetraphosphate + H2O <=> 2 ADP (R00125, EC 3.6.1.41). Catalysed by bis(5'-nucleosyl)-tetraphosphatase (symmetrical): VPBB_0343.
* ATP => AMP. ATP + H2O <=> AMP + Diphosphate (R00087, EC 3.6.1.9). Catalysed by nucleoside triphosphate diphosphatase: VPBB_2387.
* ATP => 3',5'-Cyclic AMP. ATP <=> 3',5'-Cyclic AMP + Diphosphate (R00089, EC 4.6.1.1). Catalysed by adenylate cyclase, class 1: VPBB_2824; adenylate cyclase, class 2: VPBB_1618.
* 3',5'-Cyclic AMP => AMP. 3',5'-Cyclic AMP + H2O <=> AMP (R00191, EC 3.1.4.53). Catalysed by 3',5'-cyclic-AMP phosphodiesterase: VPBB_0411.
* ATP => dATP. ATP + Formate <=> dATP + CO2 + H2O (R11634, EC 1.1.98.6). Catalysed by ribonucleoside-triphosphate reductase (formate): VPBB_A0862.
* GMP => IMP. IMP + Ammonia + NADP+ <=> GMP + NADPH + H+ (R01134, EC 1.7.1.7). Catalysed by GMP reductase: VPBB_A1059.
* GMP <=> Guanosine. ATP + Guanosine <=> ADP + GMP (R01228, EC 2.7.1.73). Catalysed by inosine kinase: VPBB_1059, VPBB_A0781.
* Guanine => GMP. GMP + Diphosphate <=> Guanine + 5-Phospho-alpha-D-ribose 1-diphosphate (R01229, EC 2.4.2.22, 2.4.2.8). Catalysed by hypoxanthine phosphoribosyltransferase: VPBB_2337; xanthine phosphoribosyltransferase: VPBB_0643.
* dGTP => dGMP. dGTP + H2O <=> dGMP + Diphosphate (R01855, EC 3.6.1.-). Catalysed by XTP/dITP diphosphohydrolase: VPBB_2441.
* dGMP <=> Deoxyguanosine. dGMP + H2O <=> Deoxyguanosine + Orthophosphate (R01968, EC 3.1.3.5, 3.1.3.89). Catalysed by 5'-nucleotidase: VPBB_A0799; 5'/3'-nucleotidase: VPBB_2380; 5'-deoxynucleotidase: VPBB_0884; 5'-nucleotidase / UDP-sugar diphosphatase: VPBB_0717, VPBB_1131.
* dGMP <=> dGDP. ATP + dGMP <=> ADP + dGDP (R02090, EC 2.7.4.8). Catalysed by guanylate kinase: VPBB_0152.
* N6-Succino-2-amino-2'-deoxyadenylate => dZMP. N6-Succino-2-amino-2'-deoxyadenylate <=> dZMP + Fumarate (R12851, EC 4.3.2.2). Catalysed by adenylosuccinate lyase: VPBB_1055.
* dZMP => dZDP. dZMP + ATP <=> dZDP + ADP (R12852, EC 2.7.4.8). Catalysed by guanylate kinase: VPBB_0152.
* dZDP => dZTP. dZDP + ATP <=> dZTP + ADP (R12853, EC 2.7.4.6). Catalysed by nucleoside-diphosphate kinase: VPBB_0576.
* Deoxyguanosine <=> Guanine. Deoxyguanosine + Orthophosphate <=> Guanine + 2-Deoxy-D-ribose 1-phosphate (R01969, EC 2.4.2.1). Catalysed by purine-nucleoside phosphorylase: VPBB_0061; purine-nucleoside phosphorylase: VPBB_A1347, VPBB_2259.
* dGTP => Deoxyguanosine. dGTP + H2O <=> Deoxyguanosine + Triphosphate (R01856, EC 3.1.5.1). Catalysed by dGTPase: VPBB_0883.
* GTP => GMP. GTP + H2O <=> GMP + Diphosphate (R00426, EC 3.6.1.9). Catalysed by nucleoside triphosphate diphosphatase: VPBB_2387.
* GTP => Guanosine 3'-diphosphate 5'-triphosphate. ATP + GTP <=> AMP + Guanosine 3'-diphosphate 5'-triphosphate (R00429, EC 2.7.6.5). Catalysed by GTP pyrophosphokinase: VPBB_2388; GTP diphosphokinase / guanosine-3',5'-bis(diphosphate) 3'-diphosphatase: VPBB_0150.
* Guanosine 3'-diphosphate 5'-triphosphate <=> Guanosine 3',5'-bis(diphosphate). Guanosine 3'-diphosphate 5'-triphosphate + H2O <=> Guanosine 3',5'-bis(diphosphate) + Orthophosphate (R03409, EC 3.6.1.11, 3.6.1.40). Catalysed by exopolyphosphatase / guanosine-5'-triphosphate,3'-diphosphate pyrophosphatase: VPBB_2836, VPBB_0546.
* Guanosine 3',5'-bis(diphosphate) <=> GDP. Guanosine 3',5'-bis(diphosphate) + H2O <=> GDP + Diphosphate (R00336, EC 3.1.7.2). Catalysed by GTP diphosphokinase / guanosine-3',5'-bis(diphosphate) 3'-diphosphatase: VPBB_0150.
* GTP => 3',5'-Cyclic GMP. GTP <=> 3',5'-Cyclic GMP + Diphosphate (R00434, EC 4.6.1.1). Catalysed by adenylate cyclase, class 1: VPBB_2824; adenylate cyclase, class 2: VPBB_1618.
* GTP => dGTP. GTP + Formate <=> dGTP + CO2 + H2O (R11633, EC 1.1.98.6). Catalysed by ribonucleoside-triphosphate reductase (formate): VPBB_A0862.
* ITP => IDP. ITP + H2O <=> IDP + Orthophosphate (R00719, EC 3.6.1.73). Catalysed by inosine/xanthosine triphosphatase: VPBB_0527.
* IDP <=> ITP. ATP + IDP <=> ADP + ITP (R00722, EC 2.7.4.6). Catalysed by nucleoside-diphosphate kinase: VPBB_0576.
* ITP => IMP. ITP + H2O <=> IMP + Diphosphate (R00720, EC 3.6.1.66). Catalysed by XTP/dITP diphosphohydrolase: VPBB_2441; nucleoside triphosphate diphosphatase: VPBB_2387.
* ADP-ribose => D-Ribose 5-phosphate. ADP-ribose + H2O <=> AMP + D-Ribose 5-phosphate (R01054, EC 3.6.1.13, 3.6.1.-). Catalysed by ADP-ribose diphosphatase: VPBB_0409, VPBB_A0919, VPBB_A0200; ADP compounds hydrolase: VPBB_0135.
* alpha-D-Ribose 1-phosphate <=> D-Ribose 5-phosphate (R01057, EC 5.4.2.2, 5.4.2.7). Catalysed by phosphoglucomutase: VPBB_0796; phosphopentomutase: VPBB_2260.
* XTP => Xanthosine 5'-phosphate. XTP + H2O <=> Xanthosine 5'-phosphate + Diphosphate (R02720, EC 3.6.1.66). Catalysed by XTP/dITP diphosphohydrolase: VPBB_2441.
* dIDP <=> dITP. ATP + dIDP <=> ADP + dITP (R03530, EC 2.7.4.6). Catalysed by nucleoside-diphosphate kinase: VPBB_0576.
* dITP => 2'-Deoxyinosine 5'-phosphate. dITP + H2O <=> 2'-Deoxyinosine 5'-phosphate + Diphosphate (R03531, EC 3.6.1.66). Catalysed by XTP/dITP diphosphohydrolase: VPBB_2441.
* 2',3'-Cyclic AMP => 3'-AMP. 2',3'-Cyclic AMP + H2O <=> 3'-AMP (R03537, EC 3.1.4.16). Catalysed by 2',3'-cyclic-nucleotide 2'-phosphodiesterase / 3'-nucleotidase: VPBB_0303.
* 3'-AMP => Adenosine. 3'-AMP + H2O <=> Adenosine + Orthophosphate (R01562, EC 3.1.3.6). Catalysed by 2',3'-cyclic-nucleotide 2'-phosphodiesterase / 3'-nucleotidase: VPBB_0303; 5'/3'-nucleotidase: VPBB_2380.
* 2',3'-Cyclic GMP => Guanosine 3'-phosphate. 2',3'-Cyclic GMP + H2O <=> Guanosine 3'-phosphate (R05135, EC 3.1.4.16). Catalysed by 2',3'-cyclic-nucleotide 2'-phosphodiesterase / 3'-nucleotidase: VPBB_0303.
* Guanosine 3'-phosphate => Guanosine. Guanosine 3'-phosphate + H2O <=> Guanosine + Orthophosphate (R02148, EC 3.1.3.6). Catalysed by 2',3'-cyclic-nucleotide 2'-phosphodiesterase / 3'-nucleotidase: VPBB_0303; 5'/3'-nucleotidase: VPBB_2380.
* Sulfate => Adenylyl sulfate. ATP + Sulfate <=> Diphosphate + Adenylyl sulfate (R00529, EC 2.7.7.4). Catalysed by sulfate adenylyltransferase subunit 1: VPBB_0306; sulfate adenylyltransferase subunit 2: VPBB_0305.
* Adenylyl sulfate => 3'-Phosphoadenylyl sulfate. ATP + Adenylyl sulfate <=> ADP + 3'-Phosphoadenylyl sulfate (R00509, EC 2.7.1.25). Catalysed by adenylylsulfate kinase: VPBB_0308.

[Modules complete in this genome]
* Adenine ribonucleotide biosynthesis, IMP => ADP,ATP (M00049)
* Guanine ribonucleotide biosynthesis, IMP => GDP,GTP (M00050)
* Deoxyribonucleotide biosynthesis, ADP/GDP/CDP/UDP => dATP/dGTP/dCTP/dUTP (M00053)
* PRPP biosynthesis, ribose-5P => PRPP (M00005)
